# Glutathione metabolism - Aeromonas hydrophila AH10
KEGG pathway ahi00480
Organism: Aeromonas hydrophila AH10 (Prokaryotes > Bacteria > other Gammaproteobacteria > Aeromonas)
The steps and any description are KEGG's general ones. This genome's genes are matched to them by orthology.
Class: Metabolism > Metabolism of other amino acids

Glutathione biosynthesis, glutamate => glutathione (module M00118, complete in this genome):
(1) L-Glutamate => gamma-L-Glutamyl-L-cysteine. ATP + L-Glutamate + L-Cysteine <=> ADP + Orthophosphate + gamma-L-Glutamyl-L-cysteine (R00894, EC 6.3.2.2). Catalysed by glutamate---cysteine ligase: VU14_18900.
(2) gamma-L-Glutamyl-L-cysteine => Glutathione. ATP + gamma-L-Glutamyl-L-cysteine + Glycine <=> ADP + Orthophosphate + Glutathione (R00497, EC 6.3.2.3). Catalysed by glutathione synthase: VU14_06025.

Further reactions:
* NADPH + Glutathione disulfide => NADP+ + Glutathione. 2 Glutathione + NADP+ <=> Glutathione disulfide + NADPH + H+ (R00115, EC 1.8.1.7). Catalysed by glutathione reductase (NADPH): VU14_00305.
* Glutathione => Glutathione disulfide. Hydrogen peroxide + 2 Glutathione <=> Glutathione disulfide + 2 H2O (R00274, EC 1.11.1.9). Catalysed by glutathione peroxidase: VU14_12075, VU14_19255.
* Glutathione => Cys-Gly + L-Glutamate. Glutathione + H2O <=> Cys-Gly + L-Glutamate (R00494, EC 3.4.19.13). Catalysed by gamma-glutamyltranspeptidase / glutathione hydrolase: VU14_06415.
* Cys-Gly => Glycine + L-Cysteine. Cys-Gly + H2O <=> L-Cysteine + Glycine (R00899, EC 3.4.11.1, 3.4.11.2, 3.4.13.-). Catalysed by leucyl aminopeptidase: VU14_11975; aminopeptidase N: pepN (VU14_11490); dipeptidase D: VU14_04570.
* Glutathione + L-Amino acid => (5-L-Glutamyl)-L-amino acid + Cys-Gly. Glutathione + L-Amino acid <=> Cys-Gly + (5-L-Glutamyl)-L-amino acid (R01262, EC 2.3.2.2). Catalysed by gamma-glutamyltranspeptidase / glutathione hydrolase: VU14_06415.
* RX + Glutathione => R-S-Glutathione. RX + Glutathione <=> Halide + R-S-Glutathione (R03522, EC 2.5.1.18). Catalysed by glutathione S-transferase: VU14_08460, VU14_11130, VU14_11150, VU14_11580, VU14_15470, VU14_16605, VU14_19955.
* R-S-Glutathione => R-S-Cysteinylglycine + L-Glutamate. R-S-Glutathione + H2O <=> R-S-Cysteinylglycine + L-Glutamate (R03916, EC 2.3.2.2). Catalysed by gamma-glutamyltranspeptidase / glutathione hydrolase: VU14_06415.
* R-S-Cysteinylglycine => S-Substituted L-cysteine + Glycine. R-S-Cysteinylglycine + H2O <=> S-Substituted L-cysteine + Glycine (R04951, EC 3.4.11.1, 3.4.11.2, 3.4.13.-). Catalysed by leucyl aminopeptidase: VU14_11975; aminopeptidase N: pepN; dipeptidase D: VU14_04570.
* Glutathione => Glutathione disulfide. 2 Glutathione + ROOH <=> Glutathione disulfide + H2O + ROH (R12578, EC 1.11.1.27). Catalysed by glutaredoxin/glutathione-dependent peroxiredoxin: VU14_16355.
* NADP+ => NADPH. Isocitrate + NADP+ <=> 2-Oxoglutarate + CO2 + NADPH + H+ (R00267, EC 1.1.1.42). Catalysed by isocitrate dehydrogenase: VU14_15330.
* L-Ornithine => Putrescine. L-Ornithine <=> Putrescine + CO2 (R00670, EC 4.1.1.17). Catalysed by ornithine decarboxylase: VU14_16345.
* Putrescine => Spermidine. S-Adenosylmethioninamine + Putrescine <=> 5'-Methylthioadenosine + Spermidine (R01920, EC 2.5.1.16). Catalysed by spermidine synthase: VU14_21080.
* Cadaverine => Aminopropylcadaverine. S-Adenosylmethioninamine + Cadaverine <=> 5'-Methylthioadenosine + Aminopropylcadaverine (R08359, EC 2.5.1.16). Catalysed by spermidine synthase: VU14_21080.

Other genes on the map:
* VU14_03195: multifunctional aminopeptidase
* VU14_13765: aminopeptidase
* VU14_13770: aminopeptidase
* [EC:3.4.13.-]

Modules complete in this genome:
* Glutathione biosynthesis, glutamate => glutathione (M00118)
